Pathway: Metabolic pathways - Colias croceus (clouded yellow) (part 3 of 9)
KEGG pathway ccrc01100
Organism: Colias croceus (clouded yellow) (Eukaryotes > Animals > Insects > Lepidoptera)
Derived from the reference map by orthology, which does not show that the pathway is active here.

[C1-unit interconversion, eukaryotes (module M00141, complete in this genome)]
1. Tetrahydrofolate <=> 5,10-Methylenetetrahydrofolate. 5,10-Methylenetetrahydrofolate + Glycine + H2O <=> Tetrahydrofolate + L-Serine (R00945, EC 2.1.2.1). Catalysed by glycine hydroxymethyltransferase: Shmt (123695870).
2. 5,10-Methylenetetrahydrofolate <=> 5,10-Methenyltetrahydrofolate. 5,10-Methylenetetrahydrofolate + NADP+ <=> 5,10-Methenyltetrahydrofolate + NADPH (R01220, EC 1.5.1.5). Catalysed by methylenetetrahydrofolate dehydrogenase (NADP+) / methenyltetrahydrofolate cyclohydrolase / formyltetrahydrofolate synthetase: pug (123699491). Alternatively: 5,10-Methylenetetrahydrofolate + NAD+ <=> 5,10-Methenyltetrahydrofolate + NADH (R01218, EC 1.5.1.15). Catalysed by methylenetetrahydrofolate dehydrogenase(NAD+) / 5,10-methenyltetrahydrofolate cyclohydrolase: Nmdmc (123698339).
3. 5,10-Methenyltetrahydrofolate <=> 10-Formyltetrahydrofolate. 5,10-Methenyltetrahydrofolate + H2O <=> 10-Formyltetrahydrofolate + H+ (R01655, EC 3.5.4.9). Catalysed by methylenetetrahydrofolate dehydrogenase (NADP+) / methenyltetrahydrofolate cyclohydrolase / formyltetrahydrofolate synthetase: pug; methylenetetrahydrofolate dehydrogenase(NAD+) / 5,10-methenyltetrahydrofolate cyclohydrolase: Nmdmc.
4. 10-Formyltetrahydrofolate <=> Tetrahydrofolate. Tetrahydrofolate + Formate + ATP <=> ADP + Orthophosphate + 10-Formyltetrahydrofolate (R00943, EC 6.3.4.3). Catalysed by methylenetetrahydrofolate dehydrogenase (NADP+) / methenyltetrahydrofolate cyclohydrolase / formyltetrahydrofolate synthetase: pug.

[Tyrosine degradation, tyrosine => homogentisate (module M00044, complete in this genome)]
1. L-Tyrosine <=> 3-(4-Hydroxyphenyl)pyruvate. L-Tyrosine + 2-Oxoglutarate <=> 3-(4-Hydroxyphenyl)pyruvate + L-Glutamate (R00734, EC 2.6.1.1, 2.6.1.5). Catalysed by tyrosine aminotransferase: Tat (123706328); aspartate aminotransferase, cytoplasmic: Got1 (123702929); aspartate aminotransferase, mitochondrial: Got2 (123706177).
2. 3-(4-Hydroxyphenyl)pyruvate <=> Homogentisate. 3-(4-Hydroxyphenyl)pyruvate + Oxygen <=> Homogentisate + CO2 (R02521, EC 1.13.11.27). Catalysed by 4-hydroxyphenylpyruvate dioxygenase: 123696011, 123696100.
3. Homogentisate <=> 4-Maleylacetoacetate. Homogentisate + Oxygen <=> 4-Maleylacetoacetate (R02519, EC 1.13.11.5). Catalysed by homogentisate 1,2-dioxygenase: hgo (123698169).
4. 4-Maleylacetoacetate <=> 4-Fumarylacetoacetate (R03181, EC 5.2.1.2). Catalysed by maleylacetoacetate isomerase: GSTz1 (123699642), GSTz2 (123705655).
5. 4-Fumarylacetoacetate <=> Acetoacetate + Fumarate. Acetoacetate + Fumarate <=> 4-Fumarylacetoacetate + H2O (R01364, EC 3.7.1.2). Catalysed by fumarylacetoacetase: Faa (123697691).

[Coenzyme A biosynthesis, pantothenate => CoA (module M00120, complete in this genome)]
1. Pantothenate <=> D-4'-Phosphopantothenate. ATP + Pantothenate <=> ADP + D-4'-Phosphopantothenate (R03018, EC 2.7.1.33). Catalysed by type II pantothenate kinase: fbl (123702105), 123705537.
2. D-4'-Phosphopantothenate <=> (R)-4'-Phosphopantothenoyl-L-cysteine. ATP + D-4'-Phosphopantothenate + L-Cysteine <=> AMP + Diphosphate + (R)-4'-Phosphopantothenoyl-L-cysteine (R04230, EC 6.3.2.51). Catalysed by phosphopantothenate---cysteine ligase (ATP): Ppcs (123694939).
3. (R)-4'-Phosphopantothenoyl-L-cysteine <=> Pantetheine 4'-phosphate. (R)-4'-Phosphopantothenoyl-L-cysteine <=> Pantetheine 4'-phosphate + CO2 (R03269, EC 4.1.1.36). Catalysed by phosphopantothenoylcysteine decarboxylase: Ppcdc (123696206).
4. Pantetheine 4'-phosphate <=> Dephospho-CoA. ATP + Pantetheine 4'-phosphate <=> Diphosphate + Dephospho-CoA (R03035, EC 2.7.7.3). Catalysed by phosphopantetheine adenylyltransferase / dephospho-CoA kinase: Ppat-Dpck (123696341).
5. Dephospho-CoA <=> CoA. ATP + Dephospho-CoA <=> ADP + CoA (R00130, EC 2.7.1.24). Catalysed by phosphopantetheine adenylyltransferase / dephospho-CoA kinase: Ppat-Dpck.

[Sphingosine biosynthesis (module M00099, complete in this genome)]
1. Palmitoyl-CoA <=> 3-Dehydrosphinganine. Palmitoyl-CoA + L-Serine <=> 3-Dehydrosphinganine + CoA + CO2 (R01281, EC 2.3.1.50). Catalysed by serine palmitoyltransferase: lace (123694106), Spt-I (123694467).
2. 3-Dehydrosphinganine <=> Sphinganine. Sphinganine + NADP+ <=> 3-Dehydrosphinganine + NADPH + H+ (R02978, EC 1.1.1.102). Catalysed by 3-dehydrosphinganine reductase: Kdsr (123696812).
3. Sphinganine <=> Dihydroceramide. Acyl-CoA + Sphinganine <=> CoA + Dihydroceramide (R06517, EC 2.3.1.291). Catalysed by sphingoid base N-palmitoyltransferase: 123700584, 123700585.
4. Dihydroceramide <=> N-Acylsphingosine. Dihydroceramide + 2 Ferrocytochrome b5 + Oxygen + 2 H+ <=> N-Acylsphingosine + 2 Ferricytochrome b5 + 2 H2O (R06519, EC 1.14.19.17). Catalysed by sphingolipid 4-desaturase/C4-monooxygenase: ifc (123704418).
5. N-Acylsphingosine <=> Sphingosine. N-Acylsphingosine + H2O <=> Fatty acid + Sphingosine (R01494, EC 3.5.1.23). Catalysed by alkaline ceramidase: bwa (123705199); neutral ceramidase: 123693632, CDase (123693661).

[N-glycan precursor trimming (module M00073, complete in this genome)]
1. (Glc)3 (GlcNAc)2 (Man)9 (Asn)1 <=> (Glc)2 (GlcNAc)2 (Man)9 (Asn)1. H2O + G00009 <=> beta-D-Glucose + G00171 (R05979, EC 3.2.1.106). Catalysed by mannosyl-oligosaccharide glucosidase: GCS1 (123702392).
2. (Glc)2 (GlcNAc)2 (Man)9 (Asn)1 <=> (Glc)1 (GlcNAc)2 (Man)9 (Asn)1. H2O + G00171 <=> D-Glucose + G00010 (R05980, EC 3.2.1.207). Catalysed by mannosyl-oligosaccharide alpha-1,3-glucosidase: GCS2alpha (123703886).
3. (Glc)1 (GlcNAc)2 (Man)9 (Asn)1 <=> (GlcNAc)2 (Man)9 (Asn)1. H2O + G00010 <=> D-Glucose + G00011 (R05981, EC 3.2.1.207). Catalysed by mannosyl-oligosaccharide alpha-1,3-glucosidase: GCS2alpha.
4. (GlcNAc)2 (Man)9 (Asn)1 <=> (GlcNAc)2 (Man)8 (Asn)1. H2O + G00011 <=> D-Mannose + G10694 (R06722, EC 3.2.1.209). Catalysed by endoplasmic reticulum Man9GlcNAc2 1,2-alpha-mannosidase: alpha-Man-Ib (123705119).
5. (GlcNAc)2 (Man)8 (Asn)1 <=> (GlcNAc)2 (Man)5 (Asn)1. G10694 + 3 H2O <=> G00012 + 3 D-Mannose (R12479, EC 3.2.1.113). Catalysed by mannosyl-oligosaccharide alpha-1,2-mannosidase: alpha-Man-Ia (123693073).

[Molybdenum cofactor biosynthesis, GTP => molybdenum cofactor (module M00880, complete in this genome)]
1. GTP <=> (8S)-3',8-Cyclo-7,8-dihydroguanosine 5'-triphosphate. GTP + S-Adenosyl-L-methionine + Reduced acceptor <=> (8S)-3',8-Cyclo-7,8-dihydroguanosine 5'-triphosphate + 5'-Deoxyadenosine + L-Methionine + Acceptor (R09394, EC 4.1.99.22). Catalysed by GTP 3',8-cyclase / cyclic pyranopterin monophosphate synthase: Mocs1 (123696705).
2. (8S)-3',8-Cyclo-7,8-dihydroguanosine 5'-triphosphate <=> Precursor Z. (8S)-3',8-Cyclo-7,8-dihydroguanosine 5'-triphosphate + H2O <=> Precursor Z + Diphosphate (R11372, EC 4.6.1.17). Catalysed by GTP 3',8-cyclase / cyclic pyranopterin monophosphate synthase: Mocs1.
3. Precursor Z <=> Molybdopterin. Precursor Z + 2 Thiocarboxy-[sulfur-carrier protein] <=> Molybdopterin + 2 Sulfur-carrier protein (R09395, EC 2.8.1.12). Catalysed by molybdopterin synthase catalytic subunit: Mocs2B (123700000).
4. Molybdopterin <=> Adenylated molybdopterin. ATP + Molybdopterin <=> Diphosphate + Adenylated molybdopterin (R09726, EC 2.7.7.75). Catalysed by gephyrin: cin (123700473).
5. Adenylated molybdopterin <=> Molybdoenzyme molybdenum cofactor. Adenylated molybdopterin + Molybdate <=> Molybdoenzyme molybdenum cofactor + AMP + H2O (R09735, EC 2.10.1.1). Catalysed by gephyrin: cin.

[Guanine ribonucleotide degradation, GMP => Urate (module M00959, complete in this genome)]
1. GMP <=> Guanosine. GMP + H2O <=> Guanosine + Orthophosphate (R01227, EC 3.1.3.5). Catalysed by 5'-nucleotidase: Nt5b, 123702008.
2. Guanosine <=> Guanine. Guanosine + Orthophosphate <=> Guanine + alpha-D-Ribose 1-phosphate (R02147, EC 2.4.2.1). Catalysed by purine-nucleoside phosphorylase: 123694299.
3. Guanine <=> Xanthine. Guanine + H2O <=> Xanthine + Ammonia (R01676, EC 3.5.4.3). Catalysed by guanine deaminase: 123700881.
4. Xanthine <=> Urate. Reaction R02103 (Xdh2, ry, 123697136, 123697296, 123697297, 123697321, 123697431, 123697493, 123697591), as in step 7 of module M00958. Alternatively: Reaction R02107 (Xdh2, ry, 123697136, 123697296, 123697297, 123697321, 123697431, 123697493, 123697591), as in step 7 of module M00958.

[Methionine degradation (module M00035, complete in this genome)]
1. L-Methionine <=> S-Adenosyl-L-methionine. Orthophosphate + Diphosphate + S-Adenosyl-L-methionine <=> ATP + L-Methionine + H2O (R00177, EC 2.5.1.6). Catalysed by S-adenosylmethionine synthetase: Sam-S (123693169).
2. S-Adenosyl-L-methionine <=> S-Adenosyl-L-homocysteine. S-Adenosyl-L-methionine + DNA cytosine <=> S-Adenosyl-L-homocysteine + 5-Methylcytosine in DNA (R04858, EC 2.1.1.37). Catalysed by DNA (cytosine-5)-methyltransferase 1: Dnmt1 (123696015).
3. S-Adenosyl-L-homocysteine <=> L-Homocysteine. S-Adenosyl-L-homocysteine + H2O <=> Adenosine + L-Homocysteine (R00192, EC 3.13.2.1). Catalysed by adenosylhomocysteinase: AhcyL1 (123704103), Ahcy (123706113).
4. L-Serine + L-Homocysteine <=> L-Cystathionine. L-Serine + L-Homocysteine <=> L-Cystathionine + H2O (R01290, EC 4.2.1.22). Catalysed by cystathionine beta-synthase: 123699953, 123699954.

[Adenine ribonucleotide biosynthesis, IMP => ADP,ATP (module M00049, complete in this genome)]
1. IMP <=> N6-(1,2-Dicarboxyethyl)-AMP. GTP + IMP + L-Aspartate <=> GDP + Orthophosphate + N6-(1,2-Dicarboxyethyl)-AMP (R01135, EC 6.3.4.4). Catalysed by adenylosuccinate synthase: Adss (123699849).
2. N6-(1,2-Dicarboxyethyl)-AMP <=> AMP. N6-(1,2-Dicarboxyethyl)-AMP <=> Fumarate + AMP (R01083, EC 4.3.2.2). Catalysed by adenylosuccinate lyase: Adsl.
3. AMP => ADP. ATP + AMP <=> 2 ADP (R00127, EC 2.7.4.3). Catalysed by adenylate kinase: Ak2 (123692102), Ak1 (123706476); adenylate kinase: Ak6 (123694630). Alternatively: Nucleoside triphosphate + AMP <=> NDP + ADP (R00333, EC 2.7.4.10). Catalysed by nucleoside-triphosphate--adenylate kinase: Ak3 (123705702).
4. ADP <=> ATP. ATP + NDP <=> ADP + Nucleoside triphosphate (R00331, EC 2.7.4.6). Catalysed by nucleoside-diphosphate kinase: 123692963, nmdyn-D7, 123697955, awd.

[Inositol phosphate metabolism, PI=> PIP2 => Ins(1,4,5)P3 => Ins(1,3,4,5)P4 (module M00130, complete in this genome)]
1. 1-Phosphatidyl-D-myo-inositol <=> 1-Phosphatidyl-1D-myo-inositol 4-phosphate. ATP + 1-Phosphatidyl-D-myo-inositol <=> ADP + 1-Phosphatidyl-1D-myo-inositol 4-phosphate (R03361, EC 2.7.1.67). Catalysed by phosphatidylinositol 4-kinase A: Pi4KIIIalpha (123700020); phosphatidylinositol 4-kinase type 2: Pi4KIIalpha (123700741); phosphatidylinositol 4-kinase B: fwd (123692972).
2. 1-Phosphatidyl-1D-myo-inositol 4-phosphate <=> 1-Phosphatidyl-D-myo-inositol 4,5-bisphosphate. ATP + 1-Phosphatidyl-1D-myo-inositol 4-phosphate <=> ADP + 1-Phosphatidyl-D-myo-inositol 4,5-bisphosphate (R03469, EC 2.7.1.68). Catalysed by 1-phosphatidylinositol-4-phosphate 5-kinase: PIP5K59B (123703928).
3. 1-Phosphatidyl-D-myo-inositol 4,5-bisphosphate <=> D-myo-Inositol 1,4,5-trisphosphate. 1-Phosphatidyl-D-myo-inositol 4,5-bisphosphate + H2O <=> D-myo-Inositol 1,4,5-trisphosphate + 1,2-Diacyl-sn-glycerol (R03435, EC 3.1.4.11). Catalysed by phosphatidylinositol phospholipase C, gamma-1: sl (123705175); phosphatidylinositol phospholipase C, beta: Plc21C (123693950), norpA (123697143); phosphatidylinositol phospholipase C, epsilon: 123702315.
4. D-myo-Inositol 1,4,5-trisphosphate <=> 1D-myo-Inositol 1,3,4,5-tetrakisphosphate. ATP + D-myo-Inositol 1,4,5-trisphosphate <=> ADP + 1D-myo-Inositol 1,3,4,5-tetrakisphosphate (R03433, EC 2.7.1.127). Catalysed by 1D-myo-inositol-triphosphate 3-kinase: IP3K1 (123691073), IP3K2 (123697438).

[Glycosaminoglycan biosynthesis, linkage tetrasaccharide (module M00057, complete in this genome)]
1. [Protein]-L-serine <=> (Xyl)1 (Ser)1. UDP-D-xylose + [Protein]-L-serine <=> UDP + G00154 (R05925, EC 2.4.2.26). Catalysed by protein xylosyltransferase: oxt (123694410).
2. (Xyl)1 (Ser)1 <=> (Gal)1 (Xyl)1 (Ser)1. UDP-D-galactose + G00154 <=> UDP + G00155 (R05926, EC 2.4.1.133). Catalysed by xylosylprotein 4-beta-galactosyltransferase: 123702892.
3. (Gal)1 (Xyl)1 (Ser)1 <=> (Gal)2 (Xyl)1 (Ser)1. UDP-D-galactose + G00155 <=> UDP + G00156 (R05927, EC 2.4.1.134). Catalysed by galactosylxylosylprotein 3-beta-galactosyltransferase: beta3GalTII (123700226).
4. (Gal)2 (Xyl)1 (Ser)1 <=> (Gal)2 (GlcA)1 (Xyl)1 (Ser)1. UDP-D-glucuronate + G00156 <=> UDP + G00157 (R05928, EC 2.4.1.135). Catalysed by galactosylgalactosylxylosylprotein 3-beta-glucuronosyltransferase 3: GlcAT-I (123697344).

[Glycine cleavage system (module M00621, complete in this genome)]
1. Glycine + Lipoylprotein <=> [Protein]-S8-aminomethyldihydrolipoyllysine + CO2 (R03425, EC 1.4.4.2). Catalysed by glycine cleavage system P protein (glycine dehydrogenase): 123692428.
2. [Protein]-S8-aminomethyldihydrolipoyllysine + Tetrahydrofolate <=> Dihydrolipoylprotein + 5,10-Methylenetetrahydrofolate + Ammonia (R04125, EC 2.1.2.10). Catalysed by glycine cleavage system T protein (aminomethyltransferase): 123700827.
3. Dihydrolipoylprotein <=> Lipoylprotein. Dihydrolipoylprotein + NAD+ <=> Lipoylprotein + NADH + H+ (R03815, EC 1.8.1.4). Catalysed by dihydrolipoyl dehydrogenase: DLDH.
4. From the substrate of step 2: Glycine + Tetrahydrofolate <=> Ammonia + 5,10-Methylenetetrahydrofolate. Glycine + Tetrahydrofolate + NAD+ <=> 5,10-Methylenetetrahydrofolate + Ammonia + CO2 + NADH + H+ (R01221, EC 1.4.1.27). Catalysed by glycine cleavage system P protein (glycine dehydrogenase): 123692428; dihydrolipoyl dehydrogenase: DLDH; glycine cleavage system T protein (aminomethyltransferase): 123700827; glycine cleavage system H protein: 123694343, 123705388.

[Galactose degradation, Leloir pathway, galactose => alpha-D-glucose-1P (module M00632, complete in this genome)]
1. D-Galactose <=> alpha-D-Galactose (R10619, EC 5.1.3.3). Catalysed by aldose 1-epimerase: 123701305, 123701394, 123701545, 123701546.
2. alpha-D-Galactose <=> alpha-D-Galactose 1-phosphate. ATP + alpha-D-Galactose <=> ADP + alpha-D-Galactose 1-phosphate (R01092, EC 2.7.1.6). Catalysed by galactokinase: 123695762.
3. alpha-D-Galactose 1-phosphate + UDP-glucose <=> UDP-alpha-D-galactose + D-Glucose 1-phosphate. UDP-glucose + alpha-D-Galactose 1-phosphate <=> D-Glucose 1-phosphate + UDP-alpha-D-galactose (R00955, EC 2.7.7.12). Catalysed by UDPglucose--hexose-1-phosphate uridylyltransferase: Galt (123704682).
4. UDP-alpha-D-galactose <=> UDP-glucose. UDP-glucose <=> UDP-alpha-D-galactose (R00291, EC 5.1.3.2). Catalysed by UDP-glucose 4-epimerase: 123699390, Gale (123701928).

[Fatty acid biosynthesis, initiation (module M00082, complete in this genome)]
1. Acetyl-CoA <=> Malonyl-CoA. ATP + Acetyl-CoA + HCO3- <=> ADP + Orthophosphate + Malonyl-CoA (R00742, EC 6.4.1.2). Catalysed by acetyl-CoA carboxylase / biotin carboxylase 1: ACC (123704297).
2. Malonyl-CoA <=> Malonyl-[acyl-carrier protein]. Malonyl-CoA + Acyl-carrier protein <=> CoA + Malonyl-[acyl-carrier protein] (R01626, EC 2.3.1.39, 2.3.1.85). Catalysed by [acyl-carrier-protein] S-malonyltransferase: beg (123702322); fatty acid synthase, animal type: FASN1, 123700013, 123700408, FASN3.
3. From the substrate of step 1: Acetyl-CoA <=> Acetyl-[acyl-carrier protein]. Acetyl-CoA + Acyl-carrier protein <=> CoA + Acetyl-[acyl-carrier protein] (R01624, EC 2.3.1.85). Catalysed by fatty acid synthase, animal type: FASN1, 123700013, 123700408, FASN3.
4. Acetyl-[acyl-carrier protein] + Malonyl-[acyl-carrier protein] <=> Acetoacetyl-[acp]. Reaction R04355 (FASN1, 123700013, 123700408, FASN3, 123690970), as in step 1 of module M00083.

[Triacylglycerol biosynthesis (module M00089, complete in this genome)]
1. sn-Glycerol 3-phosphate <=> 1-Acyl-sn-glycerol 3-phosphate. sn-Glycerol 3-phosphate + Acyl-CoA <=> 1-Acyl-sn-glycerol 3-phosphate + CoA (R00851, EC 2.3.1.15). Catalysed by glycerol-3-phosphate O-acyltransferase 1/2: mino (123702721); glycerol-3-phosphate O-acyltransferase 3/4: Gpat4 (123702154).
2. 1-Acyl-sn-glycerol 3-phosphate <=> Phosphatidate. Phosphatidate + CoA <=> 1-Acyl-sn-glycerol 3-phosphate + Acyl-CoA (R02241, EC 2.3.1.51). Catalysed by lysophosphatidate acyltransferase: 123701993, Agpat1 (123702922), 123703291; lysophospholipid acyltransferase 1/2: oys (123695334); lysophosphatidic acid acyltransferase / lysophosphatidylinositol acyltransferase: 123692769.
3. Phosphatidate <=> 1,2-Diacyl-sn-glycerol. Phosphatidate + H2O <=> 1,2-Diacyl-sn-glycerol + Orthophosphate (R02239, EC 3.1.3.4). Catalysed by phospholipid phosphatase: 123698867, 123699084, 123699392; phosphatidate phosphatase LPIN: Lpin (123693207).
4. 1,2-Diacyl-sn-glycerol <=> Triacylglycerol. Triacylglycerol + CoA <=> 1,2-Diacyl-sn-glycerol + Acyl-CoA (R02251, EC 2.3.1.20). Catalysed by diacylglycerol O-acyltransferase 1: mdy (123706235).

[UDP-GlcNAc biosynthesis, eukaryotes, Fru-6P => UDP-GlcNAc (module M00892, complete in this genome)]
1. D-Fructose 6-phosphate <=> D-Glucosamine 6-phosphate. L-Glutamine + D-Fructose 6-phosphate <=> L-Glutamate + D-Glucosamine 6-phosphate (R00768, EC 2.6.1.16). Catalysed by glutamine---fructose-6-phosphate transaminase (isomerizing): 123705585.
2. D-Glucosamine 6-phosphate <=> N-Acetyl-D-glucosamine 6-phosphate. Acetyl-CoA + D-Glucosamine 6-phosphate <=> CoA + N-Acetyl-D-glucosamine 6-phosphate (R02058, EC 2.3.1.4). Catalysed by glucosamine-phosphate N-acetyltransferase: Gnpnat (123699905).
3. N-Acetyl-D-glucosamine 6-phosphate <=> N-Acetyl-alpha-D-glucosamine 1-phosphate (R08193, EC 5.4.2.3). Catalysed by phosphoacetylglucosamine mutase: nst (123702979).
4. N-Acetyl-alpha-D-glucosamine 1-phosphate <=> UDP-N-acetyl-alpha-D-glucosamine. UTP + N-Acetyl-alpha-D-glucosamine 1-phosphate <=> Diphosphate + UDP-N-acetyl-alpha-D-glucosamine (R00416, EC 2.7.7.23). Catalysed by UDP-N-acetylglucosamine/UDP-N-acetylgalactosamine diphosphorylase: mmy (123704768).

[Proline metabolism (module M00972, complete in this genome)]
1. L-Ornithine <=> L-Glutamate 5-semialdehyde. L-Ornithine + 2-Oxoglutarate <=> L-Glutamate 5-semialdehyde + L-Glutamate (R00667, EC 2.6.1.13). Catalysed by ornithine--oxo-acid transaminase: Oat (123701919).
2. L-Glutamate 5-semialdehyde <=> (S)-1-Pyrroline-5-carboxylate. L-Glutamate 5-semialdehyde <=> (S)-1-Pyrroline-5-carboxylate + H2O (R03314). Non-enzymatic.
3. (S)-1-Pyrroline-5-carboxylate <=> L-Proline. L-Proline + NAD+ <=> (S)-1-Pyrroline-5-carboxylate + NADH + H+ (R01248, EC 1.5.1.2). Catalysed by pyrroline-5-carboxylate reductase: P5cr (123694986), P5cr-2 (123703537). Alternatively: L-Proline + NADP+ <=> (S)-1-Pyrroline-5-carboxylate + NADPH + H+ (R01251, EC 1.5.1.2). Catalysed by pyrroline-5-carboxylate reductase: P5cr, P5cr-2.
4. L-Proline <=> (S)-1-Pyrroline-5-carboxylate. L-Proline + Quinone <=> (S)-1-Pyrroline-5-carboxylate + Hydroquinone (R01253, EC 1.5.5.2). Catalysed by proline dehydrogenase: slgA (123700120).

[Serine biosynthesis, glycerate-3P => serine (module M00020, complete in this genome)]
1. 3-Phospho-D-glycerate <=> 3-Phosphonooxypyruvate. 3-Phospho-D-glycerate + NAD+ <=> 3-Phosphonooxypyruvate + NADH + H+ (R01513, EC 1.1.1.95). Catalysed by D-3-phosphoglycerate dehydrogenase / 2-oxoglutarate reductase: 123705087.
2. 3-Phosphonooxypyruvate <=> O-Phospho-L-serine. O-Phospho-L-serine + 2-Oxoglutarate <=> 3-Phosphonooxypyruvate + L-Glutamate (R04173, EC 2.6.1.52). Catalysed by phosphoserine aminotransferase: Psat1 (123693334).
3. O-Phospho-L-serine <=> L-Serine. O-Phospho-L-serine + H2O <=> L-Serine + Orthophosphate (R00582, EC 3.1.3.3). Catalysed by phosphoserine phosphatase: aay (123696499).

[GABA (gamma-Aminobutyrate) shunt (module M00027, complete in this genome)]
1. L-Glutamate <=> 4-Aminobutanoate. L-Glutamate <=> 4-Aminobutanoate + CO2 (R00261, EC 4.1.1.15). Catalysed by glutamate decarboxylase: Gad1 (123704013).
2. 4-Aminobutanoate <=> Succinate semialdehyde. 4-Aminobutanoate + 2-Oxoglutarate <=> Succinate semialdehyde + L-Glutamate (R01648, EC 2.6.1.19). Catalysed by 4-aminobutyrate aminotransferase / (S)-3-amino-2-methylpropionate transaminase: Gabat (123691303).
3. Succinate semialdehyde <=> Succinate. Succinate semialdehyde + NAD+ + H2O <=> Succinate + NADH + H+ (R00713, EC 1.2.1.24). Catalysed by succinate-semialdehyde dehydrogenase: Ssadh (123697014).

[C10-C20 isoprenoid biosynthesis, non-plant eukaryotes (module M00367, complete in this genome)]
1. Dimethylallyl diphosphate + Isopentenyl diphosphate <=> Geranyl diphosphate. Dimethylallyl diphosphate + Isopentenyl diphosphate <=> Diphosphate + Geranyl diphosphate (R01658, EC 2.5.1.1). Catalysed by farnesyl diphosphate synthase: Fps (123698925); geranylgeranyl diphosphate synthase, type III: 123693069, qm (123693071), 123693447, 123698487, 123698570.
2. Geranyl diphosphate + Isopentenyl diphosphate <=> trans,trans-Farnesyl diphosphate. Geranyl diphosphate + Isopentenyl diphosphate <=> Diphosphate + trans,trans-Farnesyl diphosphate (R02003, EC 2.5.1.10). Catalysed by farnesyl diphosphate synthase: Fps; geranylgeranyl diphosphate synthase, type III: 123693069, qm, 123693447, 123698487, 123698570.
3. trans,trans-Farnesyl diphosphate + Isopentenyl diphosphate <=> Geranylgeranyl diphosphate. trans,trans-Farnesyl diphosphate + Isopentenyl diphosphate <=> Diphosphate + Geranylgeranyl diphosphate (R02061, EC 2.5.1.29). Catalysed by geranylgeranyl diphosphate synthase, type III: 123693069, qm, 123693447, 123698487, 123698570.

[Inositol phosphate metabolism, Ins(1,3,4)P3 => phytate (module M00132, complete in this genome)]
1. 1D-myo-Inositol 1,3,4-trisphosphate <=> 1D-myo-Inositol 1,3,4,6-tetrakisphosphate. ATP + 1D-myo-Inositol 1,3,4-trisphosphate <=> ADP + 1D-myo-Inositol 1,3,4,6-tetrakisphosphate (R03429, EC 2.7.1.159). Catalysed by inositol-1,3,4-trisphosphate 5/6-kinase / inositol-tetrakisphosphate 1-kinase: 123697388.
2. 1D-myo-Inositol 1,3,4,6-tetrakisphosphate <=> 1D-myo-Inositol 1,3,4,5,6-pentakisphosphate. ATP + 1D-myo-Inositol 1,3,4,6-tetrakisphosphate <=> ADP + 1D-myo-Inositol 1,3,4,5,6-pentakisphosphate (R03478, EC 2.7.1.140). Catalysed by inositol-polyphosphate multikinase: Ipk2 (123697927).
3. 1D-myo-Inositol 1,3,4,5,6-pentakisphosphate <=> Phytic acid. Phytic acid + ADP <=> 1D-myo-Inositol 1,3,4,5,6-pentakisphosphate + ATP (R05202, EC 2.7.1.158). Catalysed by inositol-pentakisphosphate 2-kinase: Ipk1 (123696529).

[Glycosaminoglycan biosynthesis, heparan sulfate backbone (module M00059, complete in this genome)]
1. (Gal)2 (GlcA)1 (Xyl)1 (Ser)1 <=> (Gal)2 (GlcA)1 (GlcNAc)1 (Xyl)1 (Ser)1. UDP-N-acetyl-D-glucosamine + G00157 <=> UDP + G00162 (R05930, EC 2.4.1.223). Catalysed by alpha-1,4-N-acetylglucosaminyltransferase EXTL3: botv (123704496).
2. (Gal)2 (GlcA)1 (GlcNAc)1 (Xyl)1 (Ser)1 <=> (Gal)2 (GlcA)2 (GlcNAc)1 (Xyl)1 (Ser)1. UDP-D-glucuronate + G00162 <=> UDP + G00163 (R05935, EC 2.4.1.225). Catalysed by glucuronyl/N-acetylglucosaminyl transferase EXT1: ttv (123705704); glucuronyl/N-acetylglucosaminyl transferase EXT2: sotv (123696746).
3. (Gal)2 (GlcA)2 (GlcNAc)1 (Xyl)1 (Ser)1 <=> (Gal)2 (GlcA)2 (GlcNAc)2 (Xyl)1 (Ser)1. UDP-N-acetyl-D-glucosamine + G00163 <=> UDP + G00164 (R05936, EC 2.4.1.224). Catalysed by alpha-1,4-N-acetylglucosaminyltransferase EXTL3: botv.

[Proline biosynthesis, glutamate => proline (module M00015, complete in this genome)]
1. L-Glutamate <=> L-Glutamyl 5-phosphate. ATP + L-Glutamate <=> ADP + L-Glutamyl 5-phosphate (R00239, EC 2.7.2.11). Catalysed by delta-1-pyrroline-5-carboxylate synthetase: P5CS (123696592).
2. L-Glutamyl 5-phosphate <=> L-Glutamate 5-semialdehyde. L-Glutamate 5-semialdehyde + Orthophosphate + NADP+ <=> L-Glutamyl 5-phosphate + NADPH + H+ (R03313, EC 1.2.1.41). Catalysed by delta-1-pyrroline-5-carboxylate synthetase: P5CS.
3. L-Glutamate 5-semialdehyde <=> (S)-1-Pyrroline-5-carboxylate. L-Glutamate 5-semialdehyde <=> (S)-1-Pyrroline-5-carboxylate + H2O (R03314). Non-enzymatic.
4. (S)-1-Pyrroline-5-carboxylate <=> L-Proline. Reaction R01251 (P5cr, P5cr-2), as in step 3 of module M00972.

[Acylglycerol degradation (module M00098, complete in this genome)]
1. Triacylglycerol <=> 1,2-Diacyl-sn-glycerol. Triacylglycerol + H2O <=> 1,2-Diacyl-sn-glycerol + Fatty acid (R02250, EC 3.1.1.3). Catalysed by pancreatic triacylglycerol lipase: 123692582, 123692751.
2. 1,2-Diacyl-sn-glycerol <=> 1-Acylglycerol. 1,2-Diacyl-sn-glycerol + H2O <=> 1-Acylglycerol + Fatty acid (R02687, EC 3.1.1.3). Catalysed by pancreatic triacylglycerol lipase: 123692582, 123692751.
3. 1-Acylglycerol <=> Glycerol. 1-Acylglycerol + H2O <=> Glycerol + Fatty acid (R01351, EC 3.1.1.23). Catalysed by abhydrolase domain-containing protein 16A: 123705227.

[UDP-Glc biosynthesis, Glc => UDP-Glc (module M00549, complete in this genome)]
1. alpha-D-Glucose <=> alpha-D-Glucose 6-phosphate. Reaction R01786 (Hex-A, 123703521), as in step 1 of module M00001.
2. alpha-D-Glucose 6-phosphate <=> D-Glucose 1-phosphate. D-Glucose 1-phosphate <=> alpha-D-Glucose 6-phosphate (R00959, EC 5.4.2.2). Catalysed by phosphoglucomutase: Pgm1 (123697826); phosphoglucomutase / phosphopentomutase: Pgm2a (123693555).
3. D-Glucose 1-phosphate <=> UDP-glucose. UTP + D-Glucose 1-phosphate <=> Diphosphate + UDP-glucose (R00289, EC 2.7.7.9). Catalysed by UTP--glucose-1-phosphate uridylyltransferase: UGP (123700688).

[Phosphatidylcholine (PC) biosynthesis, choline => PC (module M00090, complete in this genome)]
1. Choline <=> Choline phosphate. ATP + Choline <=> ADP + Choline phosphate (R01021, EC 2.7.1.32). Catalysed by choline/ethanolamine kinase: 123704282.
2. Choline phosphate <=> CDP-choline. CTP + Choline phosphate <=> Diphosphate + CDP-choline (R01890, EC 2.7.7.15). Catalysed by choline-phosphate cytidylyltransferase: 123704884.
3. CDP-choline <=> Phosphatidylcholine. CDP-choline + 1,2-Diacyl-sn-glycerol <=> CMP + Phosphatidylcholine (R01321, EC 2.7.8.2). Catalysed by choline/ethanolamine phosphotransferase: bbc (123692123).

[Phosphatidylethanolamine (PE) biosynthesis, ethanolamine => PE (module M00092, complete in this genome)]
1. Ethanolamine <=> Ethanolamine phosphate. ATP + Ethanolamine <=> ADP + Ethanolamine phosphate (R01468, EC 2.7.1.82). Catalysed by ethanolamine kinase: eas (123692060); choline/ethanolamine kinase: 123704282.
2. Ethanolamine phosphate <=> CDP-ethanolamine. CTP + Ethanolamine phosphate <=> Diphosphate + CDP-ethanolamine (R02038, EC 2.7.7.14). Catalysed by ethanolamine-phosphate cytidylyltransferase: Pect (123694160).
3. CDP-ethanolamine <=> Phosphatidylethanolamine. CDP-ethanolamine + 1,2-Diacyl-sn-glycerol <=> CMP + Phosphatidylethanolamine (R02057, EC 2.7.8.1). Catalysed by ethanolaminephosphotransferase: 123701704, 123701710; choline/ethanolamine phosphotransferase: bbc.

[Arginine biosynthesis, ornithine => arginine (module M00844, complete in this genome)]
1. Carbamoyl phosphate + L-Ornithine <=> L-Citrulline. Carbamoyl phosphate + L-Ornithine <=> Orthophosphate + L-Citrulline (R01398, EC 2.1.3.3). Catalysed by ornithine carbamoyltransferase: 123702844.
2. L-Citrulline + L-Aspartate <=> N-(L-Arginino)succinate. ATP + L-Citrulline + L-Aspartate <=> AMP + Diphosphate + N-(L-Arginino)succinate (R01954, EC 6.3.4.5). Catalysed by argininosuccinate synthase: Ass (123702233).
3. N-(L-Arginino)succinate <=> L-Arginine + Fumarate. N-(L-Arginino)succinate <=> Fumarate + L-Arginine (R01086, EC 4.3.2.1). Catalysed by argininosuccinate lyase: Argl (123691316).

[Lipoic acid biosynthesis, animals and bacteria, octanoyl-ACP => dihydrolipoyl-H => dihydrolipoyl-E2 (module M00883, complete in this genome)]
1. Octanoyl-[acp] <=> [Glycine cleavage system H]-N6-octanoyl-L-lysine. Octanoyl-[acp] + Glycine cleavage system H <=> [Glycine cleavage system H]-N6-octanoyl-L-lysine + Acyl-carrier protein (R12428, EC 2.3.1.181). Catalysed by lipoyl(octanoyl) transferase 2: Lipt2 (123702364).
2. [Glycine cleavage system H]-N6-octanoyl-L-lysine <=> Dihydrolipoylprotein. [Glycine cleavage system H]-N6-octanoyl-L-lysine + [Fe-S] cluster scaffold protein carrying a [4Fe-4S]2+ cluster + 2 S-Adenosyl-L-methionine + 2 Reduced [2Fe-2S] ferredoxin + 8 H+ <=> Dihydrolipoylprotein + [Fe-S] cluster scaffold protein + 2 Hydrogen sulfide + 4 Fe2+ + 2 L-Methionine + 2 5'-Deoxyadenosine + 2 Oxidized [2Fe-2S] ferredoxin (R12424, EC 2.8.1.8). Catalysed by lipoyl synthase: Las (123692124).
3. Dihydrolipoylprotein <=> Enzyme N6-(dihydrolipoyl)lysine. Dihydrolipoylprotein + Lipoyl-carrier protein E2 <=> Glycine cleavage system H + Enzyme N6-(dihydrolipoyl)lysine (R12432, EC 2.3.1.204). Catalysed by lipoyltransferase 1: Lipt1 (123701389).

[GDP-Man biosynthesis, Man => GDP-Man (module M01015, complete in this genome)]
1. D-Mannose <=> D-Mannose 6-phosphate. ATP + D-Mannose <=> ADP + D-Mannose 6-phosphate (R01326, EC 2.7.1.1). Catalysed by hexokinase: Hex-A, 123703521.
2. D-Mannose 6-phosphate <=> D-Mannose 1-phosphate (R01818, EC 5.4.2.8). Catalysed by phosphomannomutase: Pmm2 (123695892).
3. D-Mannose 1-phosphate <=> GDP-mannose. GTP + D-Mannose 1-phosphate <=> Diphosphate + GDP-mannose (R00885, EC 2.7.7.13). Catalysed by mannose-1-phosphate guanylyltransferase: Gmppb (123700884), Gmppa (123701652).

[Polyamine biosynthesis, arginine => ornithine => putrescine (module M00134, complete in this genome)]
1. L-Arginine <=> L-Ornithine. L-Arginine + H2O <=> L-Ornithine + Urea (R00551, EC 3.5.3.1). Catalysed by arginase: arg (123699564).
2. L-Ornithine <=> Putrescine. L-Ornithine <=> Putrescine + CO2 (R00670, EC 4.1.1.17). Catalysed by ornithine decarboxylase: 123701623.

[Glutathione biosynthesis, glutamate => glutathione (module M00118, complete in this genome)]
1. L-Glutamate <=> gamma-L-Glutamyl-L-cysteine. ATP + L-Glutamate + L-Cysteine <=> ADP + Orthophosphate + gamma-L-Glutamyl-L-cysteine (R00894, EC 6.3.2.2). Catalysed by glutamate---cysteine ligase catalytic subunit: Gclc (123705728); glutamate---cysteine ligase regulatory subunit: Gclm (123701838).
2. gamma-L-Glutamyl-L-cysteine <=> Glutathione. ATP + gamma-L-Glutamyl-L-cysteine + Glycine <=> ADP + Orthophosphate + Glutathione (R00497, EC 6.3.2.3). Catalysed by glutathione synthase: 123701681.

[Sphingosine degradation (module M00100, complete in this genome)]
1. Sphingosine <=> Sphingosine 1-phosphate. Sphingosine + ATP <=> Sphingosine 1-phosphate + ADP (R01926, EC 2.7.1.91). Catalysed by sphingosine kinase: 123694686.
2. Sphingosine 1-phosphate <=> Ethanolamine phosphate. Sphingosine 1-phosphate <=> Ethanolamine phosphate + Hexadecenal (R06516, EC 4.1.2.27). Catalysed by sphinganine-1-phosphate aldolase: Sply (123693278).

[Glycogen degradation, glycogen => glucose-6P (module M00855, complete in this genome)]
1. Starch <=> D-Glucose 1-phosphate. Starch + Orthophosphate <=> Amylose + D-Glucose 1-phosphate (R02111, EC 2.4.1.1). Catalysed by glycogen phosphorylase: Glyp (123693798); glycogen debranching enzyme: 123692920.
2. D-Glucose 1-phosphate <=> D-Glucose 6-phosphate (R08639, EC 5.4.2.2). Catalysed by phosphoglucomutase: Pgm1.

[GDP-L-Fuc biosynthesis, GDP-Man => GDP-L-Fuc (module M01016, complete in this genome)]
1. GDP-mannose <=> GDP-4-dehydro-6-deoxy-D-mannose. GDP-mannose <=> GDP-4-dehydro-6-deoxy-D-mannose + H2O (R00888, EC 4.2.1.47). Catalysed by GDPmannose 4,6-dehydratase: Gmd (123697503).
2. GDP-4-dehydro-6-deoxy-D-mannose <=> GDP-L-fucose. GDP-L-fucose + NADP+ <=> GDP-4-dehydro-6-deoxy-D-mannose + NADPH + H+ (R05692, EC 1.1.1.271). Catalysed by GDP-L-fucose synthase: Gmer (123695140).

[N-glycan precursor biosynthesis (module M00055, partly present)]
1. Dolichyl phosphate <=> N-Acetyl-D-glucosaminyldiphosphodolichol. UDP-N-acetyl-alpha-D-glucosamine + Dolichyl phosphate <=> UMP + N-Acetyl-D-glucosaminyldiphosphodolichol (R05969, EC 2.7.8.15). Catalysed by UDP-N-acetylglucosamine--dolichyl-phosphate N-acetylglucosaminephosphotransferase: Alg7 (123693503).
2. N-Acetyl-D-glucosaminyldiphosphodolichol <=> N,N'-Chitobiosyldiphosphodolichol. UDP-N-acetyl-D-glucosamine + N-Acetyl-D-glucosaminyldiphosphodolichol <=> UDP + N,N'-Chitobiosyldiphosphodolichol (R05970, EC 2.4.1.141). Catalysed by beta-1,4-N-acetylglucosaminyltransferase: Alg14 (123695473).
3. N,N'-Chitobiosyldiphosphodolichol <=> (GlcNAc)2 (Man)1 (PP-Dol)1. GDP-D-mannose + N,N'-Chitobiosyldiphosphodolichol <=> GDP + G00003 (R05972, EC 2.4.1.142). Catalysed by beta-1,4-mannosyltransferase: Alg1 (123694477).
